Isoquinoline alkaloid biosynthesis in Bacteroides fragilis (strain YCH46)
Subsystem of Path2Models BMID000000141159, a genome-scale metabolic model of Bacteroides fragilis (strain YCH46). It holds 2 reactions and 3 genes.
The model assigns no subsystems; reactions are grouped by the KEGG pathway of their KEGG reaction, so a group may be only a fragment of its pathway. Arrows are two-way because the pipeline did not curate directions.

1. L-tyrosine:2-oxoglutarate aminotransferase (MNXR32524_i), EC 2.6.1.1, 2.6.1.5, 2.6.1.57, 2.6.1.9
   2-oxoglutarate + L-tyrosine zwitterion <-> 3-(4-hydroxyphenyl)pyruvate + L-glutamate  (intracellular)
   Genes: BF0595 or BF1588 or BF3188
   KEGG R00734

2. L-Tyrosine:oxygen oxidoreductase (deaminating) (MNXR14134_i), EC 1.4.3.2
   H(+) + H2O + dioxygen + L-tyrosine zwitterion <-> H(+) + NH4(+) + 3-(4-hydroxyphenyl)pyruvate + hydrogen peroxide  (intracellular)
   Genes: BF0595 or BF1588 or BF3188
   KEGG R00729